Starch and sucrose metabolism in Homo sapiens
Subsystem of MDA_MB_435_Zielinski_2017_core (PhysiCelldFBA/dfba_sbml_models), a genome-scale metabolic model of Homo sapiens. It holds 3 reactions and 5 genes.
The model file names no subsystems; reactions are grouped by the subsystem or pathway that their identifiers have in BiGG, VMH, KEGG or MetaCyc, so a group may be only a fragment of its pathway.

- Tyr-194 of apo-glycogenin protein (primer for glycogen synthesis) + 8 UDPglucose => primed glycogenin (glycogenin-8[1,4-Glc]) + 8 H+ + 8 UDP in the cytosol. glycogenin self-glucosylation, encoded by (GYG1 and GYS2) or (GYG2 and GYS1) or (GYG1 and GYS1) or (GYG2 and GYS2).
- primed glycogenin (glycogenin-8[1,4-Glc]) + 3 UDPglucose => glycogen, structure 1 (glycogenin-11[1,4-Glc]) + 3 H+ + 3 UDP in the cytosol. glycogen synthase (ggn -> glygn1), encoded by (GYG1 and GYS2) or (GYG2 and GYS2) or (GYG1 and GYS1) or (GYG2 and GYS1).
- glycogen, structure 1 (glycogenin-11[1,4-Glc]) => glycogen, structure 2 (glycogenin-1,6-{7[1,4-Glc], 4[1,4-Glc]}) in the cytosol. 1,4-alpha-glucan branching enzyme (glygn1 -> glygn2), encoded by GBE1.

Genes: GYG1, GYS2, GYG2, GYS1, GBE1